Propanoate metabolism in Corynebacterium kroppenstedtii DSM 44385
Subsystem of KBase model GCF_000023145.1, a genome-scale metabolic model of Corynebacterium kroppenstedtii DSM 44385. It holds 3 reactions and 2 genes.
The model file names no subsystems; reactions are grouped by the subsystem or pathway that their identifiers have in BiGG, VMH, KEGG or MetaCyc, so a group may be only a fragment of its pathway.

1. ATP:propanoate phosphotransferase, EC 2.7.2.1, 2.7.2.15
   ATP + Propionate ⇌ ADP + Propionyl phosphate  (cytosol)
   Genes: CKROP_RS08330

2. propanoyl-CoA:phosphate propanoyltransferase, EC 2.3.1.-, 2.3.1.222, 2.3.1.8
   Phosphate + Propionyl-CoA ⇌ CoA + Propionyl phosphate  (cytosol)
   Genes: pta [CKROP_RS08335]

3. (S)-methylmalonyl-CoA carboxy-lyase (propanoyl-CoA-forming), EC 4.1.1.41, 4.1.1.94, 7.2.4.3
   H+ + D-methylmalonyl-CoA → CO2 + Propionyl-CoA  (cytosol)